One subsystem of EMBL GEMs Ruminococcus flavefaciens MC2020, a genome-scale metabolic model of Ruminococcus flavefaciens MC2020: 10 reactions and 5 genes.
The model file names no subsystems; reactions are grouped by the subsystem or pathway that their identifiers have in BiGG, VMH, KEGG or MetaCyc, so a group may be only a fragment of its pathway.

1. Dihydrofolate reductase
   7,8-Dihydrofolate + NADP+ <=> NADPH + Folate  (cytosol)

2. Formate-tetrahydrofolate ligase, EC 6.3.4.3
   ATP + Formate + 5,6,7,8-Tetrahydrofolate => 10-Formyltetrahydrofolate + ADP + Phosphate  (cytosol)
   Genes: WP_031560017.1 or WP_031561609.1

3. Methenyltetrahydrofolate cyclohydrolase, EC 3.5.4.9
   H2O + 5,10-Methenyltetrahydrofolate <=> 10-Formyltetrahydrofolate + H+  (cytosol)
   Genes: WP_031560017.1 or WP_031561609.1

4. Glycolaldehyde dehydrogenase, EC 1.2.1.21
   Glycolaldehyde + H2O + NAD+ => Glycolate + 2 H+ + NADH  (cytosol)

5. Methylenetetrahydrofolate dehydrogenase (NADP), EC 1.5.1.5
   5,10-Methylenetetrahydrofolate + NADP+ <=> 5,10-Methenyltetrahydrofolate + NADPH  (cytosol)
   Genes: WP_031560017.1

6. Tetrahydrofolate aminomethyltransferase, EC 2.1.2.10
   H2O + 5,10-Methenyltetrahydrofolate => 5-Formyltetrahydrofolate + H+  (cytosol)
   Genes: WP_031561361.1

7. 5 formethyltetrahydrofolate cyclo ligase, EC 6.3.3.2
   5-Formyltetrahydrofolate + ATP => ADP + 5,10-Methenyltetrahydrofolate + Phosphate  (cytosol)
   Genes: WP_031561383.1

8. 5,10-methylenetetrahydrofolate reductase (NADH), EC 1.5.1.20
   2 H+ + 5,10-Methylenetetrahydrofolate + NADH => 5-Methyltetrahydrofolate + NAD+  (cytosol)
   Genes: WP_031559909.1

9. 5,10-methylenetetrahydrofolate reductase (NADH), EC 1.5.1.20
   H+ + 5,10-Methylenetetrahydrofolate + NADH => 5-Methyltetrahydrofolate + NAD+  (cytosol)
   Genes: WP_031559909.1

10. 5 10 methylenetetrahydrofolatereductase  NADPH, EC 1.5.1.20
   2 H+ + 5,10-Methylenetetrahydrofolate + NADPH => 5-Methyltetrahydrofolate + NADP+  (cytosol)
   Genes: WP_031559909.1

Genes: WP_031561383.1, WP_031560017.1, WP_031561609.1, WP_031559909.1, WP_031561361.1

Subsystem: Folate Metabolism